# Riboflavin metabolism - Neisseria meningitidis 8013 (serogroup C)
KEGG pathway nmt00740
Organism: Neisseria meningitidis 8013 (serogroup C) (Prokaryotes > Bacteria > Betaproteobacteria > Neisseria)
Projected from a reference pathway through KEGG orthologs, so not all of it need apply to this organism.
Class: Metabolism > Metabolism of cofactors and vitamins

## Riboflavin biosynthesis, plants and bacteria, GTP => riboflavin/FMN/FAD (module M00125, partly present)
(1) GTP => 2,5-Diamino-6-(5-phospho-D-ribosylamino)pyrimidin-4(3H)-one. GTP + 4 H2O <=> Formate + 2,5-Diamino-6-(5-phospho-D-ribosylamino)pyrimidin-4(3H)-one + 2 Orthophosphate (R00425, EC 3.5.4.25). Catalysed by GTP cyclohydrolase II: ribA (NMV_1174); 3,4-dihydroxy 2-butanone 4-phosphate synthase / GTP cyclohydrolase II: ribAB (NMV_1171).
(2) 2,5-Diamino-6-(5-phospho-D-ribosylamino)pyrimidin-4(3H)-one => 5-Amino-6-(5'-phosphoribosylamino)uracil. 2,5-Diamino-6-(5-phospho-D-ribosylamino)pyrimidin-4(3H)-one + H2O <=> 5-Amino-6-(5'-phosphoribosylamino)uracil + Ammonia (R03459, EC 3.5.4.26). Catalysed by diaminohydroxyphosphoribosylaminopyrimidine deaminase / 5-amino-6-(5-phosphoribosylamino)uracil reductase: ribD (NMV_1977).
(3) 5-Amino-6-(5'-phosphoribosylamino)uracil => 5-Amino-6-(5'-phospho-D-ribitylamino)uracil. 5-Amino-6-(5'-phospho-D-ribitylamino)uracil + NADP+ <=> 5-Amino-6-(5'-phosphoribosylamino)uracil + NADPH + H+ (R03458, EC 1.1.1.193). Catalysed by diaminohydroxyphosphoribosylaminopyrimidine deaminase / 5-amino-6-(5-phosphoribosylamino)uracil reductase: ribD.
(4) 5-Amino-6-(5'-phospho-D-ribitylamino)uracil => 5-Amino-6-(1-D-ribitylamino)uracil. Reaction R07280. No gene is listed for this step.
(5) New starting compound: D-Ribulose 5-phosphate => L-3,4-Dihydroxybutan-2-one 4-phosphate. D-Ribulose 5-phosphate <=> L-3,4-Dihydroxybutan-2-one 4-phosphate + Formate (R07281, EC 4.1.99.12). Catalysed by 3,4-dihydroxy 2-butanone 4-phosphate synthase / GTP cyclohydrolase II: ribAB.
(6) 5-Amino-6-(1-D-ribitylamino)uracil + L-3,4-Dihydroxybutan-2-one 4-phosphate => 6,7-Dimethyl-8-(D-ribityl)lumazine. 5-Amino-6-(1-D-ribitylamino)uracil + L-3,4-Dihydroxybutan-2-one 4-phosphate <=> 6,7-Dimethyl-8-(D-ribityl)lumazine + 2 H2O + Orthophosphate (R04457, EC 2.5.1.78). Catalysed by 6,7-dimethyl-8-ribityllumazine synthase: ribH (NMV_1715).
(7) 6,7-Dimethyl-8-(D-ribityl)lumazine => Riboflavin. 2 6,7-Dimethyl-8-(D-ribityl)lumazine <=> Riboflavin + 5-Amino-6-(1-D-ribitylamino)uracil (R00066, EC 2.5.1.9). Catalysed by riboflavin synthase: ribE (NMV_1182).
(8) Riboflavin => FMN. ATP + Riboflavin <=> ADP + FMN (R00549, EC 2.7.1.26). Catalysed by riboflavin kinase / FMN adenylyltransferase: ribF (NMV_2023).
(9) FMN => FAD. ATP + FMN <=> Diphosphate + FAD (R00161, EC 2.7.7.2). Catalysed by riboflavin kinase / FMN adenylyltransferase: ribF.

## Further reactions
  FMN => Reduced FMN. Reduced FMN + NAD+ <=> FMN + NADH + H+ (R05705, EC 1.5.1.36). Catalysed by flavin reductase (NADH): NMV_2032.
  Dimethylallyl phosphate + Reduced FMN => Prenylated FMNH2. Dimethylallyl phosphate + Reduced FMN <=> Prenylated FMNH2 + Orthophosphate (R11225, EC 2.5.1.129). Catalysed by flavin prenyltransferase: NMV_2136.
  Riboflavin => Reduced riboflavin. Reduced riboflavin + NAD+ <=> Riboflavin + NADH + H+ (R09750, EC 1.5.1.36). Catalysed by flavin reductase (NADH): NMV_2032.
  FAD => FADH2. FADH2 + NAD+ <=> FAD + NADH + H+ (R09748, EC 1.5.1.36). Catalysed by flavin reductase (NADH): NMV_2032.
  Dimethylallyl diphosphate => Dimethylallyl phosphate. Dimethylallyl diphosphate + H2O <=> Dimethylallyl phosphate + Orthophosphate (R12896, EC 3.6.1.-). Catalysed by ADP-ribose diphosphatase: nudF (NMV_1331).
